Cardiolipin Biosynthesis CL(18:2(9Z,12Z)/22:6(4Z,7Z,10Z,13Z,16Z,19Z)/22:5(4Z,7Z,10Z,13Z,16Z)/22:5(4Z,7Z,10Z,13Z,16Z)) (SMP0095015, PW096036)

Organism: Rattus norvegicus
Category: Metabolic

Description
Cardiolipin (CL) is an important component of the inner mitochondrial membrane where it constitutes about 20% of the total lipid composition. It is essential for the optimal function of numerous enzymes that are involved in mitochondrial energy metabolism (Wikipedia). Cardiolipin biosynthesis occurs mainly in the mitochondria, but there also exists an alternative synthesis route for CDP-diacylglycerol that takes place in the endoplasmic reticulum. This second route may supplement this pathway. All membrane-localized enzymes are coloured dark green in the image. First, dihydroxyacetone phosphate (or glycerone phosphate) from glycolysis is used by the cytosolic enzyme glycerol-3-phosphate dehydrogenase [NAD(+)] to synthesize sn-glycerol 3-phosphate. Second, the mitochondrial outer membrane enzyme glycerol-3-phosphate acyltransferase esterifies an acyl-group to the sn-1 position of sn-glycerol 3-phosphate to form 1-acyl-sn-glycerol 3-phosphate (lysophosphatidic acid or LPA). Third, the enzyme 1-acyl-sn-glycerol-3-phosphate acyltransferase converts LPA into phosphatidic acid (PA or 1,2-diacyl-sn-glycerol 3-phosphate) by esterifying an acyl-group to the sn-2 position of the glycerol backbone. PA is then transferred to the inner mitochondrial membrane to continue cardiolipin synthesis. Fourth, magnesium-dependent phosphatidate cytidylyltransferase catalyzes the conversion of PA into CDP-diacylglycerol. Fifth, CDP-diacylglycerol--glycerol-3-phosphate 3-phosphatidyltransferase synthesizes phosphatidylglycerophosphate (PGP). Sixth, phosphatidylglycerophosphatase and protein-tyrosine phosphatase dephosphorylates PGP to form phosphatidylglycerol (PG). Last, cardiolipin synthase catalyzes the synthesis of cardiolipin by transferring a phosphatidyl group from a second CDP-diacylglycerol to PG. It requires a divalent metal cation cofactor.

Reactions
1. NADH + Dihydroxyacetone phosphate + Hydrogen Ion => NAD + Glycerol 3-phosphate; catalyst: Glycerol-3-phosphate dehydrogenase [NAD(+)], cytoplasmic (Gpd1l)
2. Linoleoyl-CoA + Glycerol 3-phosphate => Coenzyme A + LPA(18:2(9Z,12Z)/0:0); catalyst: Glycerol-3-phosphate acyltransferase 2, mitochondrial (Gpat2)
3. Docosahexaenoyl-CoA + LPA(18:2(9Z,12Z)/0:0) => Coenzyme A + PA(18:2(9Z,12Z)/22:6(4Z,7Z,10Z,13Z,16Z,19Z)); catalyst: 1-acylglycerol-3-phosphate O-acyltransferase 1
4. Transport: PA(18:2(9Z,12Z)/22:6(4Z,7Z,10Z,13Z,16Z,19Z)) [Mitochondrial Outer Membrane] => PA(18:2(9Z,12Z)/22:6(4Z,7Z,10Z,13Z,16Z,19Z)) [Mitochondrial Inner Membrane]
5. Cytidine triphosphate + PA(18:2(9Z,12Z)/22:6(4Z,7Z,10Z,13Z,16Z,19Z)) => CDP-DG(18:2(9Z,12Z)/22:6(4Z,7Z,10Z,13Z,16Z,19Z)) + Pyrophosphate; catalyst: Phosphatidate cytidylyltransferase (Cds2); EC 2.7.7.41
6. CDP-DG(18:2(9Z,12Z)/22:6(4Z,7Z,10Z,13Z,16Z,19Z)) + Glycerol 3-phosphate => Cytidine monophosphate + PGP(18:2(9Z,12Z)/22:6(4Z,7Z,10Z,13Z,16Z,19Z)); catalyst: CDP-diacylglycerol--glycerol-3-phosphate 3-phosphatidyltransferase (Pgs1); EC 2.7.8.5
7. Water + PGP(18:2(9Z,12Z)/22:6(4Z,7Z,10Z,13Z,16Z,19Z)) => PG(18:2(9Z,12Z)/22:6(4Z,7Z,10Z,13Z,16Z,19Z)) + Phosphate; catalyst: Phosphatidylglycerophosphatase and protein-tyrosine phosphatase 1 (Ptpmt1)
8. PG(18:2(9Z,12Z)/22:6(4Z,7Z,10Z,13Z,16Z,19Z)) + CDP-DG(22:5(4Z,7Z,10Z,13Z,16Z)/22:5(4Z,7Z,10Z,13Z,16Z)) => CL(18:2(9Z,12Z)/22:6(4Z,7Z,10Z,13Z,16Z,19Z)/22:5(4Z,7Z,10Z,13Z,16Z)/22:5(4Z,7Z,10Z,13Z,16Z)) + Cytidine monophosphate; catalyst: Cardiolipin synthase (CMP-forming) (Crls1)

Linked pathways
Glycolysis via Dihydroxyacetone phosphate

Proteins
Phosphatidate cytidylyltransferase (Cds2, G3V8W2); Phosphatidylglycerophosphatase and protein-tyrosine phosphatase 1 (Ptpmt1, G3V7B6); CDP-diacylglycerol--glycerol-3-phosphate 3-phosphatidyltransferase (Pgs1, D4A5W8); Cardiolipin synthase (CMP-forming) (Crls1, Q5U2V5); Glycerol-3-phosphate dehydrogenase [NAD(+)] (Gpd1l, D3ZAP9); Glycerol-3-phosphate acyltransferase 2, mitochondrial (Gpat2, D3ZI76); 1-acylglycerol-3-phosphate O-acyltransferase 1

Metabolites
CDP-DG(18:2(9Z,12Z)/22:6(4Z,7Z,10Z,13Z,16Z,19Z)); CDP-DG(22:5(4Z,7Z,10Z,13Z,16Z)/22:5(4Z,7Z,10Z,13Z,16Z)); CL(18:2(9Z,12Z)/22:6(4Z,7Z,10Z,13Z,16Z,19Z)/22:5(4Z,7Z,10Z,13Z,16Z)/22:5(4Z,7Z,10Z,13Z,16Z)); Coenzyme A; Cytidine monophosphate; Cytidine triphosphate; Dihydroxyacetone phosphate; Docosahexaenoyl-CoA; Glycerol 3-phosphate; Hydrogen Ion; LPA(18:2(9Z,12Z)/0:0); Linoleoyl-CoA; NAD; NADH; PA(18:2(9Z,12Z)/22:6(4Z,7Z,10Z,13Z,16Z,19Z)); PG(18:2(9Z,12Z)/22:6(4Z,7Z,10Z,13Z,16Z,19Z)); PGP(18:2(9Z,12Z)/22:6(4Z,7Z,10Z,13Z,16Z,19Z)); Phosphate; Pyrophosphate; Water